AGORA2 Escherichia coli DEC6D: Fatty acid synthesis
Organism: Escherichia coli DEC6D
133 reactions and 13 genes.

1. 10-methyl-trans-undec-2-enoyl-ACPNAD+ oxidoreductase (A-specific), EC 1.3.1.9
   10-methyl-trans-undec-2-enoyl-ACP + proton + Nicotinamide adenine dinucleotide - reduced → 10-methyl-undecanoyl-ACP + Nicotinamide adenine dinucleotide  (cytosol)
   Genes: BC03_RS15170

2. 10-methyl-undecanoyl-ACPmalonyl-[acyl-carrier-protein] C-acyltransferase (decarboxylating), EC 2.3.1.41
   10-methyl-undecanoyl-ACP + proton + Malonyl-[acyl-carrier protein] → 12-methyl-3-oxo-tridecanoyl-ACP + acyl carrier protein + Carbon dioxide  (cytosol)
   Genes: BC03_RS16220 and BC03_RS16240

3. 12-methyl-3-oxo-tridecanoyl-ACPNADP+ oxidoreductase, EC 1.1.1.100
   12-methyl-3-oxo-tridecanoyl-ACP + proton + Nicotinamide adenine dinucleotide phosphate - reduced ⇌ 12-methyl-3-hydroxy-tridecanoyl-ACP + Nicotinamide adenine dinucleotide phosphate  (cytosol)
   Genes: BC03_RS16230 or BC03_RS00750

4. Fatty-acyl-ACP synthase (n-C14:0ACP), reversed
   acyl carrier protein + Carbon dioxide + Water + Myristoyl-ACP (n-C14:0ACP) + 2 Nicotinamide adenine dinucleotide phosphate → Dodecanoyl-ACP (n-C12:0ACP) + 3 proton + Malonyl-[acyl-carrier protein] + 2 Nicotinamide adenine dinucleotide phosphate - reduced  (cytosol)

5. 3-oxoacyl-[acyl-carrier-protein] synthase (n-C14:0), EC 2.3.1.41
   Dodecanoyl-ACP (n-C12:0ACP) + proton + Malonyl-[acyl-carrier protein] → 3-Oxotetradecanoyl-[acyl-carrier protein] + acyl carrier protein + Carbon dioxide  (cytosol)
   Genes: (BC03_RS16220 and BC03_RS16240) or BC03_RS09855

6. 3-oxoacyl-[acyl-carrier-protein] reductase (n-C14:0), EC 1.1.1.100
   3-Oxotetradecanoyl-[acyl-carrier protein] + proton + Nicotinamide adenine dinucleotide phosphate - reduced ⇌ (R)-3-Hydroxytetradecanoyl-[acyl-carrier protein] + Nicotinamide adenine dinucleotide phosphate  (cytosol)
   Genes: BC03_RS16230 or BC03_RS00750

7. 3-hydroxyacyl-[acyl-carrier-protein] dehydratase (n-C14:0), EC 4.2.1.59
   (R)-3-Hydroxytetradecanoyl-[acyl-carrier protein] → Water + trans-Tetradec-2-enoyl-[acyl-carrier protein]  (cytosol)

8. enoyl-[acyl-carrier-protein] reductase (NADH) (n-C14:0), EC 1.3.1.9
   proton + Nicotinamide adenine dinucleotide - reduced + trans-Tetradec-2-enoyl-[acyl-carrier protein] → Myristoyl-ACP (n-C14:0ACP) + Nicotinamide adenine dinucleotide  (cytosol)
   Genes: BC03_RS15170

9. 3-oxoacyl-[acyl-carrier-protein] synthase (n-C16:0), EC 2.3.1.41
   proton + Malonyl-[acyl-carrier protein] + Myristoyl-ACP (n-C14:0ACP) → 3-Oxohexadecanoyl-[acyl-carrier protein] + acyl carrier protein + Carbon dioxide  (cytosol)
   Genes: (BC03_RS16240 and BC03_RS16220) or BC03_RS09855

10. 3-oxoacyl-[acyl-carrier-protein] reductase (n-C16:0), EC 1.1.1.100
   3-Oxohexadecanoyl-[acyl-carrier protein] + proton + Nicotinamide adenine dinucleotide phosphate - reduced ⇌ R-3-hydroxypalmitoyl-[acyl-carrier protein] + Nicotinamide adenine dinucleotide phosphate  (cytosol)
   Genes: BC03_RS00750 or BC03_RS16230

11. 3-hydroxyacyl-[acyl-carrier-protein] dehydratase (n-C16:0), EC 4.2.1.59
   R-3-hydroxypalmitoyl-[acyl-carrier protein] → Water + trans-Hexadec-2-enoyl-[acyl-carrier protein]  (cytosol)

12. enoyl-[acyl-carrier-protein] reductase (NADH) (n-C16:0), EC 1.3.1.9
   proton + Nicotinamide adenine dinucleotide - reduced + trans-Hexadec-2-enoyl-[acyl-carrier protein] → Nicotinamide adenine dinucleotide + Palmitoyl-ACP (n-C16:0ACP)  (cytosol)
   Genes: BC03_RS15170

13. 3-oxoacyl-[acyl-carrier-protein] synthase (n-C18:0), EC 2.3.1.41
   proton + Malonyl-[acyl-carrier protein] + Palmitoyl-ACP (n-C16:0ACP) → 3-Oxooctadecanoyl-[acyl-carrier protein] + acyl carrier protein + Carbon dioxide  (cytosol)
   Genes: BC03_RS16240 and BC03_RS16220

14. 3-oxoacyl-[acyl-carrier-protein] reductase (n-C18:0), EC 1.1.1.100
   3-Oxooctadecanoyl-[acyl-carrier protein] + proton + Nicotinamide adenine dinucleotide phosphate - reduced ⇌ (R)-3-Hydroxyoctadecanoyl-[acyl-carrier protein] + Nicotinamide adenine dinucleotide phosphate  (cytosol)
   Genes: BC03_RS16230 or BC03_RS00750

15. 3-hydroxyacyl-[acyl-carrier-protein] dehydratase (n-C18:0), EC 4.2.1.59
   (R)-3-Hydroxyoctadecanoyl-[acyl-carrier protein] → Water + trans-octadec-2-enoyl-[acyl-carrier protein]  (cytosol)

16. enoyl-[acyl-carrier-protein] reductase (NADH) (n-C18:0), EC 1.3.1.9
   proton + Nicotinamide adenine dinucleotide - reduced + trans-octadec-2-enoyl-[acyl-carrier protein] → Nicotinamide adenine dinucleotide + Octadecanoyl-ACP (n-C18:0ACP)  (cytosol)
   Genes: BC03_RS15170

17. 3-oxoacyl-[acyl-carrier-protein] synthase (n-C10:0), EC 2.3.1.41
   proton + Malonyl-[acyl-carrier protein] + Octanoyl-ACP (n-C8:0ACP) → 3-Oxodecanoyl-[acyl-carrier protein] + acyl carrier protein + Carbon dioxide  (cytosol)
   Genes: (BC03_RS16240 and BC03_RS16220) or BC03_RS09855

18. 3-oxoacyl-[acyl-carrier-protein] reductase (n-C10:0), EC 1.1.1.100
   3-Oxodecanoyl-[acyl-carrier protein] + proton + Nicotinamide adenine dinucleotide phosphate - reduced ⇌ (R)-3-Hydroxydecanoyl-[acyl-carrier protein] + Nicotinamide adenine dinucleotide phosphate  (cytosol)
   Genes: BC03_RS00750 or BC03_RS16230

19. 3-hydroxyacyl-[acyl-carrier-protein] dehydratase (n-C10:0), EC 4.2.1.59
   (R)-3-Hydroxydecanoyl-[acyl-carrier protein] → Water + trans-Dec-2-enoyl-[acyl-carrier protein]  (cytosol)

20. enoyl-[acyl-carrier-protein] reductase (NADH) (n-C10:0), EC 1.3.1.9
   proton + Nicotinamide adenine dinucleotide - reduced + trans-Dec-2-enoyl-[acyl-carrier protein] → Decanoyl-ACP (n-C10:0ACP) + Nicotinamide adenine dinucleotide  (cytosol)
   Genes: BC03_RS15170

21. 3-oxoacyl-[acyl-carrier-protein] synthase (n-C12:0), EC 2.3.1.41
   Decanoyl-ACP (n-C10:0ACP) + proton + Malonyl-[acyl-carrier protein] → 3-Oxododecanoyl-[acyl-carrier protein] + acyl carrier protein + Carbon dioxide  (cytosol)
   Genes: (BC03_RS16220 and BC03_RS16240) or BC03_RS09855

22. 3-oxoacyl-[acyl-carrier-protein] reductase (n-C12:0), EC 1.1.1.100
   3-Oxododecanoyl-[acyl-carrier protein] + proton + Nicotinamide adenine dinucleotide phosphate - reduced ⇌ (R)-3-Hydroxydodecanoyl-[acyl-carrier protein] + Nicotinamide adenine dinucleotide phosphate  (cytosol)
   Genes: BC03_RS16230 or BC03_RS00750

23. 3-hydroxyacyl-[acyl-carrier-protein] dehydratase (n-C12:0), EC 4.2.1.59
   (R)-3-Hydroxydodecanoyl-[acyl-carrier protein] → Water + trans-Dodec-2-enoyl-[acyl-carrier protein]  (cytosol)

24. enoyl-[acyl-carrier-protein] reductase (NADH) (n-C12:0), EC 1.3.1.9
   proton + Nicotinamide adenine dinucleotide - reduced + trans-Dodec-2-enoyl-[acyl-carrier protein] → Dodecanoyl-ACP (n-C12:0ACP) + Nicotinamide adenine dinucleotide  (cytosol)
   Genes: BC03_RS15170

25. 10-methyl-dodecanoyl-ACPmalonyl-[acyl-carrier-protein] C-acyltransferase (decarboxylating), EC 2.3.1.41
   10-methyl-dodecanoyl-ACP + proton + Malonyl-[acyl-carrier protein] → 12-methyl-3-oxo-tetra-decanoyl-ACP + acyl carrier protein + Carbon dioxide  (cytosol)
   Genes: BC03_RS16240 and BC03_RS16220

26. 12-methyl-3-oxo-tetra-decanoyl-ACPNADP+ oxidoreductase, EC 1.1.1.100
   12-methyl-3-oxo-tetra-decanoyl-ACP + proton + Nicotinamide adenine dinucleotide phosphate - reduced ⇌ 12-methyl-3-hydroxy-tetra-decanoyl-ACP + Nicotinamide adenine dinucleotide phosphate  (cytosol)
   Genes: BC03_RS00750 or BC03_RS16230

27. 12-methyl-3-hydroxy-tetra-decanoyl-ACP hydro-lyase, EC 4.2.1.59
   12-methyl-3-hydroxy-tetra-decanoyl-ACP → 12-methyl-trans-tetra-dec-2-enoyl-ACP + Water  (cytosol)

28. 12-methyl-trans-tetra-dec-2-enoyl-ACPNAD+ oxidoreductase (A-specific), EC 1.3.1.9
   12-methyl-trans-tetra-dec-2-enoyl-ACP + proton + Nicotinamide adenine dinucleotide - reduced → 12-methyl-tetra-decanoyl-ACP + Nicotinamide adenine dinucleotide  (cytosol)
   Genes: BC03_RS15170

29. 12-methyl-tetra-decanoyl-ACPmalonyl-[acyl-carrier-protein] C-acyltransferase (decarboxylating), EC 2.3.1.41
   12-methyl-tetra-decanoyl-ACP + proton + Malonyl-[acyl-carrier protein] → 14-methyl-3-oxo-hexa-decanoyl-ACP + acyl carrier protein + Carbon dioxide  (cytosol)
   Genes: BC03_RS16220 and BC03_RS16240

30. 14-methyl-3-oxo-hexa-decanoyl-ACPNADP+ oxidoreductase, EC 1.1.1.100
   14-methyl-3-oxo-hexa-decanoyl-ACP + proton + Nicotinamide adenine dinucleotide phosphate - reduced ⇌ 14-methyl-3-hydroxy-hexa-decanoyl-ACP + Nicotinamide adenine dinucleotide phosphate  (cytosol)
   Genes: BC03_RS16230 or BC03_RS00750

31. 14-methyl-3-hydroxy-hexa-decanoyl-ACP hydro-lyase, EC 4.2.1.59
   14-methyl-3-hydroxy-hexa-decanoyl-ACP → 14-methyl-trans-hexa-dec-2-enoyl-ACP + Water  (cytosol)

32. 14-methyl-trans-hexa-dec-2-enoyl-ACPNAD+ oxidoreductase (A-specific), EC 1.3.1.9
   14-methyl-trans-hexa-dec-2-enoyl-ACP + proton + Nicotinamide adenine dinucleotide - reduced → 14-methyl-hexa-decanoyl-ACP + Nicotinamide adenine dinucleotide  (cytosol)
   Genes: BC03_RS15170

33. 11-methyl-dodecanoyl-ACPmalonyl-[acyl-carrier-protein] C-acyltransferase (decarboxylating), EC 2.3.1.41
   11-methyl-dodecanoyl-ACP + proton + Malonyl-[acyl-carrier protein] → 13-methyl-3-oxo-tetra-decanoyl-ACP + acyl carrier protein + Carbon dioxide  (cytosol)
   Genes: BC03_RS16220 and BC03_RS16240

34. 13-methyl-3-oxo-tetra-decanoyl-ACPNADP+ oxidoreductase, EC 1.1.1.100
   13-methyl-3-oxo-tetra-decanoyl-ACP + proton + Nicotinamide adenine dinucleotide phosphate - reduced ⇌ 13-methyl-3-hydroxy-tetra-decanoyl-ACP + Nicotinamide adenine dinucleotide phosphate  (cytosol)
   Genes: BC03_RS00750 or BC03_RS16230

35. 13-methyl-3-hydroxy-tetra-decanoyl-ACP hydro-lyase, EC 4.2.1.59
   13-methyl-3-hydroxy-tetra-decanoyl-ACP → 13-methyl-trans-tetra-dec-2-enoyl-ACP + Water  (cytosol)

36. 13-methyl-trans-tetra-dec-2-enoyl-ACPNAD+ oxidoreductase (A-specific), EC 1.3.1.9
   13-methyl-trans-tetra-dec-2-enoyl-ACP + proton + Nicotinamide adenine dinucleotide - reduced → 13-methyl-tetra-decanoyl-ACP + Nicotinamide adenine dinucleotide  (cytosol)
   Genes: BC03_RS15170

37. 13-methyl-tetra-decanoyl-ACPmalonyl-[acyl-carrier-protein] C-acyltransferase (decarboxylating), EC 2.3.1.41
   13-methyl-tetra-decanoyl-ACP + proton + Malonyl-[acyl-carrier protein] → 15-methyl-3-oxo-hexa-decanoyl-ACP + acyl carrier protein + Carbon dioxide  (cytosol)
   Genes: BC03_RS16240 and BC03_RS16220

38. 15-methyl-3-oxo-hexa-decanoyl-ACPNADP+ oxidoreductase, EC 1.1.1.100
   15-methyl-3-oxo-hexa-decanoyl-ACP + proton + Nicotinamide adenine dinucleotide phosphate - reduced ⇌ 15-methyl-3-hydroxy-hexa-decanoyl-ACP + Nicotinamide adenine dinucleotide phosphate  (cytosol)
   Genes: BC03_RS00750 or BC03_RS16230

39. 15-methyl-3-hydroxy-hexa-decanoyl-ACP hydro-lyase, EC 4.2.1.59
   15-methyl-3-hydroxy-hexa-decanoyl-ACP → 15-methyl-trans-hexa-dec-2-enoyl-ACP + Water  (cytosol)

40. 15-methyl-trans-hexa-dec-2-enoyl-ACPNAD+ oxidoreductase (A-specific), EC 1.3.1.9
   15-methyl-trans-hexa-dec-2-enoyl-ACP + proton + Nicotinamide adenine dinucleotide - reduced → 15-methyl-hexa-decanoyl-ACP + Nicotinamide adenine dinucleotide  (cytosol)
   Genes: BC03_RS15170

41. 12-methyl-tridecanoyl-ACPmalonyl-[acyl-carrier-protein] C-acyltransferase (decarboxylating), EC 2.3.1.41
   12-methyl-tridecanoyl-ACP + proton + Malonyl-[acyl-carrier protein] → 14-methyl-3-oxo-pentadecanoyl-ACP + acyl carrier protein + Carbon dioxide  (cytosol)
   Genes: BC03_RS16240 and BC03_RS16220

42. 14-methyl-3-oxo-pentadecanoyl-ACPNADP+ oxidoreductase, EC 1.1.1.100
   14-methyl-3-oxo-pentadecanoyl-ACP + proton + Nicotinamide adenine dinucleotide phosphate - reduced ⇌ 14-methyl-3-hydroxy-pentadecanoyl-ACP + Nicotinamide adenine dinucleotide phosphate  (cytosol)
   Genes: BC03_RS16230 or BC03_RS00750

43. 2-methylpropionyl-ACPmalonyl-[acyl-carrier-protein] C-acyltransferase (decarboxylating), EC 2.3.1.41
   2-methylpropionyl-ACP,isobutyryl-ACP + proton + Malonyl-[acyl-carrier protein] → 4-methyl-3-oxo-pentanoyl-ACP + acyl carrier protein + Carbon dioxide  (cytosol)
   Genes: BC03_RS16220 and BC03_RS16240

44. 4-methyl-3-oxo-pentanoyl-ACPNADP+ oxidoreductase, EC 1.1.1.100
   4-methyl-3-oxo-pentanoyl-ACP + proton + Nicotinamide adenine dinucleotide phosphate - reduced ⇌ 4-methyl-3-hydroxy-pentanoyl-ACP + Nicotinamide adenine dinucleotide phosphate  (cytosol)
   Genes: BC03_RS16230 or BC03_RS00750

45. 3-methylbutanoyl-ACPmalonyl-[acyl-carrier-protein] C-acyltransferase (decarboxylating), EC 2.3.1.41
   3-methylbutanoyl-ACP,isovaleryl-ACP + proton + Malonyl-[acyl-carrier protein] → 5-methyl-3-oxo-hexanoyl-ACP + acyl carrier protein + Carbon dioxide  (cytosol)
   Genes: BC03_RS16220 and BC03_RS16240

46. 5-methyl-3-oxo-hexanoyl-ACPNADP+ oxidoreductase, EC 1.1.1.100
   5-methyl-3-oxo-hexanoyl-ACP + proton + Nicotinamide adenine dinucleotide phosphate - reduced ⇌ 5-methyl-3-hydroxy-hexanoyl-ACP + Nicotinamide adenine dinucleotide phosphate  (cytosol)
   Genes: BC03_RS16230 or BC03_RS00750

47. 5-methyl-3-hydroxy-hexanoyl-ACP hydro-lyase, EC 4.2.1.59
   5-methyl-3-hydroxy-hexanoyl-ACP → 5-methyl-trans-hex-2-enoyl-ACP + Water  (cytosol)

48. 5-methyl-trans-hex-2-enoyl-ACPNAD+ oxidoreductase (A-specific), EC 1.3.1.9
   5-methyl-trans-hex-2-enoyl-ACP + proton + Nicotinamide adenine dinucleotide - reduced → 5-methyl-hexanoyl-ACP + Nicotinamide adenine dinucleotide  (cytosol)
   Genes: BC03_RS15170

49. 5-methyl-hexanoyl-ACPmalonyl-[acyl-carrier-protein] C-acyltransferase (decarboxylating), EC 2.3.1.41
   5-methyl-hexanoyl-ACP + proton + Malonyl-[acyl-carrier protein] → 7-methyl-3-oxo-octanoyl-ACP + acyl carrier protein + Carbon dioxide  (cytosol)
   Genes: BC03_RS16220 and BC03_RS16240

50. 7-methyl-3-oxo-octanoyl-ACPNADP+ oxidoreductase, EC 1.1.1.100
   7-methyl-3-oxo-octanoyl-ACP + proton + Nicotinamide adenine dinucleotide phosphate - reduced ⇌ 7-methyl-3-hydroxy-octanoyl-ACP + Nicotinamide adenine dinucleotide phosphate  (cytosol)
   Genes: BC03_RS00750 or BC03_RS16230

51. 7-methyl-3-hydroxy-octanoyl-ACP hydro-lyase, EC 4.2.1.59
   7-methyl-3-hydroxy-octanoyl-ACP → 7-methyl-trans-oct-2-enoyl-ACP + Water  (cytosol)

52. 7-methyl-trans-oct-2-enoyl-ACPNAD+ oxidoreductase (A-specific), EC 1.3.1.9
   7-methyl-trans-oct-2-enoyl-ACP + proton + Nicotinamide adenine dinucleotide - reduced → 7-methyl-octanoyl-ACP + Nicotinamide adenine dinucleotide  (cytosol)
   Genes: BC03_RS15170

53. 7-methyl-octanoyl-ACPmalonyl-[acyl-carrier-protein] C-acyltransferase (decarboxylating), EC 2.3.1.41
   7-methyl-octanoyl-ACP + proton + Malonyl-[acyl-carrier protein] → 9-methyl-3-oxo-decanoyl-ACP + acyl carrier protein + Carbon dioxide  (cytosol)
   Genes: BC03_RS16220 and BC03_RS16240

54. 9-methyl-3-oxo-decanoyl-ACPNADP+ oxidoreductase, EC 1.1.1.100
   9-methyl-3-oxo-decanoyl-ACP + proton + Nicotinamide adenine dinucleotide phosphate - reduced ⇌ 9-methyl-3-hydroxy-decanoyl-ACP + Nicotinamide adenine dinucleotide phosphate  (cytosol)
   Genes: BC03_RS16230 or BC03_RS00750

55. 9-methyl-3-hydroxy-decanoyl-ACP hydro-lyase, EC 4.2.1.59
   9-methyl-3-hydroxy-decanoyl-ACP → 9-methyl-trans-dec-2-enoyl-ACP + Water  (cytosol)

56. 9-methyl-trans-dec-2-enoyl-ACPNAD+ oxidoreductase (A-specific), EC 1.3.1.9
   9-methyl-trans-dec-2-enoyl-ACP + proton + Nicotinamide adenine dinucleotide - reduced → 9-methyl-decanoyl-ACP + Nicotinamide adenine dinucleotide  (cytosol)
   Genes: BC03_RS15170

57. 9-methyl-decanoyl-ACPmalonyl-[acyl-carrier-protein] C-acyltransferase (decarboxylating), EC 2.3.1.41
   9-methyl-decanoyl-ACP + proton + Malonyl-[acyl-carrier protein] → 11-methyl-3-oxo-dodecanoyl-ACP + acyl carrier protein + Carbon dioxide  (cytosol)
   Genes: BC03_RS16240 and BC03_RS16220

58. 11-methyl-3-oxo-dodecanoyl-ACPNADP+ oxidoreductase, EC 1.1.1.100
   11-methyl-3-oxo-dodecanoyl-ACP + proton + Nicotinamide adenine dinucleotide phosphate - reduced ⇌ 11-methyl-3-hydroxy-dodecanoyl-ACP + Nicotinamide adenine dinucleotide phosphate  (cytosol)
   Genes: BC03_RS16230 or BC03_RS00750

59. 11-methyl-3-hydroxy-dodecanoyl-ACP hydro-lyase, EC 4.2.1.59
   11-methyl-3-hydroxy-dodecanoyl-ACP → 11-methyl-trans-dodec-2-enoyl-ACP + Water  (cytosol)

60. 11-methyl-trans-dodec-2-enoyl-ACPNAD+ oxidoreductase (A-specific), EC 1.3.1.9
   11-methyl-trans-dodec-2-enoyl-ACP + proton + Nicotinamide adenine dinucleotide - reduced → 11-methyl-dodecanoyl-ACP + Nicotinamide adenine dinucleotide  (cytosol)
   Genes: BC03_RS15170

61. 4-methyl-3-oxo-hexanoyl-ACPmalonyl-[acyl-carrier-protein] C-acyltransferase (decarboxylating), EC 2.3.1.41
   2-methylbutanoyl-ACP,2-methylbutyryl-ACP + proton + Malonyl-[acyl-carrier protein] → 4-methyl-3-oxo-hexanoyl-ACP + acyl carrier protein + Carbon dioxide  (cytosol)
   Genes: BC03_RS16220 and BC03_RS16240

62. 4-methyl-3-oxo-hexanoyl-ACPNADP+ oxidoreductase, EC 1.1.1.100
   4-methyl-3-oxo-hexanoyl-ACP + proton + Nicotinamide adenine dinucleotide phosphate - reduced ⇌ 4-methyl-3-hydroxy-hexanoyl-ACP + Nicotinamide adenine dinucleotide phosphate  (cytosol)
   Genes: BC03_RS00750 or BC03_RS16230

63. 4-methyl-3-hydroxy-hexanoyl-ACP hydro-lyase, EC 4.2.1.59
   4-methyl-3-hydroxy-hexanoyl-ACP → 4-methyl-trans-hex-2-enoyl-ACP + Water  (cytosol)

64. 4-methyl-trans-hex-2-enoyl-ACPNAD+ oxidoreductase (A-specific), EC 1.3.1.9
   4-methyl-trans-hex-2-enoyl-ACP + proton + Nicotinamide adenine dinucleotide - reduced → 4-methyl-hexanoyl-ACP + Nicotinamide adenine dinucleotide  (cytosol)
   Genes: BC03_RS15170

65. 4-methyl-hexanoyl-ACPmalonyl-[acyl-carrier-protein] C-acyltransferase (decarboxylating), EC 2.3.1.41
   4-methyl-hexanoyl-ACP + proton + Malonyl-[acyl-carrier protein] → 6-methyl-3-oxo-octanoyl-ACP + acyl carrier protein + Carbon dioxide  (cytosol)
   Genes: BC03_RS16220 and BC03_RS16240

66. 6-methyl-3-oxo-octanoyl-ACPNADP+ oxidoreductase, EC 1.1.1.100
   6-methyl-3-oxo-octanoyl-ACP + proton + Nicotinamide adenine dinucleotide phosphate - reduced ⇌ 6-methyl-3-hydroxy-octanoyl-ACP + Nicotinamide adenine dinucleotide phosphate  (cytosol)
   Genes: BC03_RS16230 or BC03_RS00750

67. 6-methyl-3-hydroxy-octanoyl-ACP hydro-lyase, EC 4.2.1.59
   6-methyl-3-hydroxy-octanoyl-ACP → 6-methyl-trans-oct-2-enoyl-ACP + Water  (cytosol)

68. 6-methyl-trans-oct-2-enoyl-ACPNAD+ oxidoreductase (A-specific), EC 1.3.1.9
   6-methyl-trans-oct-2-enoyl-ACP + proton + Nicotinamide adenine dinucleotide - reduced → 6-methyl-octanoyl-ACP + Nicotinamide adenine dinucleotide  (cytosol)
   Genes: BC03_RS15170

69. 6-methyl-octanoyl-ACPmalonyl-[acyl-carrier-protein] C-acyltransferase (decarboxylating), EC 2.3.1.41
   6-methyl-octanoyl-ACP + proton + Malonyl-[acyl-carrier protein] → 8-methyl-3-oxo-decanoyl-ACP + acyl carrier protein + Carbon dioxide  (cytosol)
   Genes: BC03_RS16220 and BC03_RS16240

70. 8-methyl-3-oxo-decanoyl-ACPNADP+ oxidoreductase, EC 1.1.1.100
   8-methyl-3-oxo-decanoyl-ACP + proton + Nicotinamide adenine dinucleotide phosphate - reduced ⇌ 8-methyl-3-hydroxy-decanoyl-ACP + Nicotinamide adenine dinucleotide phosphate  (cytosol)
   Genes: BC03_RS00750 or BC03_RS16230

71. 8-methyl-3-hydroxy-decanoyl-ACP hydro-lyase, EC 4.2.1.59
   8-methyl-3-hydroxy-decanoyl-ACP → 8-methyl-trans-dec-2-enoyl-ACP + Water  (cytosol)

72. 8-methyl-trans-dec-2-enoyl-ACPNAD+ oxidoreductase (A-specific), EC 1.3.1.9
   8-methyl-trans-dec-2-enoyl-ACP + proton + Nicotinamide adenine dinucleotide - reduced → 8-methyl-decanoyl-ACP + Nicotinamide adenine dinucleotide  (cytosol)
   Genes: BC03_RS15170

73. 8-methyl-decanoyl-ACPmalonyl-[acyl-carrier-protein] C-acyltransferase (decarboxylating), EC 2.3.1.41
   8-methyl-decanoyl-ACP + proton + Malonyl-[acyl-carrier protein] → 10-methyl-3-oxo-dodecanoyl-ACP + acyl carrier protein + Carbon dioxide  (cytosol)
   Genes: BC03_RS16240 and BC03_RS16220

74. 10-methyl-3-oxo-dodecanoyl-ACPNADP+ oxidoreductase, EC 1.1.1.100
   10-methyl-3-oxo-dodecanoyl-ACP + proton + Nicotinamide adenine dinucleotide phosphate - reduced ⇌ 10-methyl-3-hydroxy-dodecanoyl-ACP + Nicotinamide adenine dinucleotide phosphate  (cytosol)
   Genes: BC03_RS16230 or BC03_RS00750

75. 10-methyl-3-hydroxy-dodecanoyl-ACP hydro-lyase, EC 4.2.1.59
   10-methyl-3-hydroxy-dodecanoyl-ACP → 10-methyl-trans-dodec-2-enoyl-ACP + Water  (cytosol)

76. 10-methyl-trans-dodec-2-enoyl-ACPNAD+ oxidoreductase (A-specific), EC 1.3.1.9
   10-methyl-trans-dodec-2-enoyl-ACP + proton + Nicotinamide adenine dinucleotide - reduced → 10-methyl-dodecanoyl-ACP + Nicotinamide adenine dinucleotide  (cytosol)
   Genes: BC03_RS15170

77. 4-methyl-pentanoyl-ACPmalonyl-[acyl-carrier-protein] C-acyltransferase (decarboxylating), EC 2.3.1.41
   4-methyl-pentanoyl-ACP + proton + Malonyl-[acyl-carrier protein] → 6-methyl-3-oxo-heptanoyl-ACP + acyl carrier protein + Carbon dioxide  (cytosol)
   Genes: BC03_RS16240 and BC03_RS16220

78. 6-methyl-3-oxo-heptanoyl-ACPNADP+ oxidoreductase, EC 1.1.1.100
   6-methyl-3-oxo-heptanoyl-ACP + proton + Nicotinamide adenine dinucleotide phosphate - reduced ⇌ 6-methyl-3-hydroxy-heptanoyl-ACP + Nicotinamide adenine dinucleotide phosphate  (cytosol)
   Genes: BC03_RS00750 or BC03_RS16230

79. 3-oxoacyl-[acyl-carrier-protein] synthase (n-C6:0), EC 2.3.1.41
   Butyryl-ACP (n-C4:0ACP) + proton + Malonyl-[acyl-carrier protein] → 3-Oxohexanoyl-[acyl-carrier protein] + acyl carrier protein + Carbon dioxide  (cytosol)
   Genes: (BC03_RS16240 and BC03_RS16220) or BC03_RS09855

80. 3-oxoacyl-[acyl-carrier-protein] reductase (n-C6:0), EC 1.1.1.100
   3-Oxohexanoyl-[acyl-carrier protein] + proton + Nicotinamide adenine dinucleotide phosphate - reduced ⇌ (R)-3-Hydroxyhexanoyl-[acyl-carrier protein] + Nicotinamide adenine dinucleotide phosphate  (cytosol)
   Genes: BC03_RS00750 or BC03_RS16230

81. 3-hydroxyacyl-[acyl-carrier-protein] dehydratase (n-C6:0), EC 4.2.1.59
   (R)-3-Hydroxyhexanoyl-[acyl-carrier protein] → Water + trans-Hex-2-enoyl-[acyl-carrier protein]  (cytosol)

82. enoyl-[acyl-carrier-protein] reductase (NADH) (n-C6:0), EC 1.3.1.9
   proton + Nicotinamide adenine dinucleotide - reduced + trans-Hex-2-enoyl-[acyl-carrier protein] → Hexanoyl-ACP (n-C6:0ACP) + Nicotinamide adenine dinucleotide  (cytosol)
   Genes: BC03_RS15170

83. 3-oxoacyl-[acyl-carrier-protein] synthase (n-C8:0), EC 2.3.1.41
   proton + Hexanoyl-ACP (n-C6:0ACP) + Malonyl-[acyl-carrier protein] → 3-Oxooctanoyl-[acyl-carrier protein] + acyl carrier protein + Carbon dioxide  (cytosol)
   Genes: (BC03_RS16220 and BC03_RS16240) or BC03_RS09855

84. 3-oxoacyl-[acyl-carrier-protein] reductase (n-C8:0), EC 1.1.1.100
   3-Oxooctanoyl-[acyl-carrier protein] + proton + Nicotinamide adenine dinucleotide phosphate - reduced ⇌ (R)-3-Hydroxyoctanoyl-[acyl-carrier protein] + Nicotinamide adenine dinucleotide phosphate  (cytosol)
   Genes: BC03_RS16230 or BC03_RS00750

85. 3-hydroxyacyl-[acyl-carrier-protein] dehydratase (n-C8:0), EC 4.2.1.59
   (R)-3-Hydroxyoctanoyl-[acyl-carrier protein] → Water + trans-Oct-2-enoyl-[acyl-carrier protein]  (cytosol)

86. enoyl-[acyl-carrier-protein] reductase (NADH) (n-C8:0), EC 1.3.1.9
   proton + Nicotinamide adenine dinucleotide - reduced + trans-Oct-2-enoyl-[acyl-carrier protein] → Nicotinamide adenine dinucleotide + Octanoyl-ACP (n-C8:0ACP)  (cytosol)
   Genes: BC03_RS15170

87. 6-methyl-heptanoyl-ACPmalonyl-[acyl-carrier-protein] C-acyltransferase (decarboxylating), EC 2.3.1.41
   6-methyl-heptanoyl-ACP + proton + Malonyl-[acyl-carrier protein] → 8-methyl-3-oxo-nonanoyl-ACP + acyl carrier protein + Carbon dioxide  (cytosol)
   Genes: BC03_RS16240 and BC03_RS16220

88. 8-methyl-3-oxo-nonanoyl-ACPNADP+ oxidoreductase, EC 1.1.1.100
   8-methyl-3-oxo-nonanoyl-ACP + proton + Nicotinamide adenine dinucleotide phosphate - reduced ⇌ 8-methyl-3-hydroxy-nonanoyl-ACP + Nicotinamide adenine dinucleotide phosphate  (cytosol)
   Genes: BC03_RS16230 or BC03_RS00750

89. 8-methyl-nonanoyl-ACPmalonyl-[acyl-carrier-protein] C-acyltransferase (decarboxylating), EC 2.3.1.41
   8-methyl-nonanoyl-ACP + proton + Malonyl-[acyl-carrier protein] → 10-methyl-3-oxo-undecanoyl-ACP + acyl carrier protein + Carbon dioxide  (cytosol)
   Genes: BC03_RS16220 and BC03_RS16240

90. 10-methyl-3-oxo-undecanoyl-ACPNADP+ oxidoreductase, EC 1.1.1.100
   10-methyl-3-oxo-undecanoyl-ACP + proton + Nicotinamide adenine dinucleotide phosphate - reduced ⇌ 10-methyl-3-hydroxy-undecanoyl-ACP + Nicotinamide adenine dinucleotide phosphate  (cytosol)
   Genes: BC03_RS00750 or BC03_RS16230

91. beta-ketoacyl-ACP synthase, EC 2.3.1.41
   Acetyl-ACP + proton + Malonyl-[acyl-carrier protein] → acyl carrier protein + Acetoacetyl-ACP + Carbon dioxide  (cytosol)
   Genes: (BC03_RS16240 and BC03_RS16220) or BC03_RS09855

92. 3-oxoacyl-[acyl-carrier-protein] reductase (n-C4:0), EC 1.1.1.100
   Acetoacetyl-ACP + proton + Nicotinamide adenine dinucleotide phosphate - reduced ⇌ (3R)-3-Hydroxyacyl-[acyl-carrier protein] + Nicotinamide adenine dinucleotide phosphate  (cytosol)
   Genes: BC03_RS00750 or BC03_RS16230

93. 3-hydroxyacyl-[acyl-carrier-protein] dehydratase (n-C4:0), EC 4.2.1.59
   (3R)-3-Hydroxyacyl-[acyl-carrier protein] → But-2-enoyl-[acyl-carrier protein] + Water  (cytosol)

94. enoyl-[acyl-carrier-protein] reductase (NADH) (n-C4:0), EC 1.3.1.9
   But-2-enoyl-[acyl-carrier protein] + proton + Nicotinamide adenine dinucleotide - reduced → Butyryl-ACP (n-C4:0ACP) + Nicotinamide adenine dinucleotide  (cytosol)
   Genes: BC03_RS15170

95. 12-methyl-trans-tridec-2-enoyl-ACPNAD+ oxidoreductase (A-specific), EC 1.3.1.9
   12-methyl-trans-tridec-2-enoyl-ACP + proton + Nicotinamide adenine dinucleotide - reduced → 12-methyl-tridecanoyl-ACP + Nicotinamide adenine dinucleotide  (cytosol)
   Genes: BC03_RS15170

96. 14-methyl-trans-pentadec-2-enoyl-ACPNAD+ oxidoreductase (A-specific), EC 1.3.1.9
   14-methyl-trans-pentadec-2-enoyl-ACP + proton + Nicotinamide adenine dinucleotide - reduced → 14-methyl-pentadecanoyl-ACP + Nicotinamide adenine dinucleotide  (cytosol)
   Genes: BC03_RS15170

97. 4-methyl-trans-pent-2-enoyl-ACPNAD+ oxidoreductase (A-specific), EC 1.3.1.9
   4-methyl-trans-pent-2-enoyl-ACP + proton + Nicotinamide adenine dinucleotide - reduced → 4-methyl-pentanoyl-ACP + Nicotinamide adenine dinucleotide  (cytosol)
   Genes: BC03_RS15170

98. 6-methyl-trans-hept-2-enoyl-ACPNAD+ oxidoreductase (A-specific), EC 1.3.1.9
   6-methyl-trans-hept-2-enoyl-ACP + proton + Nicotinamide adenine dinucleotide - reduced → 6-methyl-heptanoyl-ACP + Nicotinamide adenine dinucleotide  (cytosol)
   Genes: BC03_RS15170

99. 8-methyl-trans-non-2-enoyl-ACPNAD+ oxidoreductase (A-specific), EC 1.3.1.9
   8-methyl-trans-non-2-enoyl-ACP + proton + Nicotinamide adenine dinucleotide - reduced → 8-methyl-nonanoyl-ACP + Nicotinamide adenine dinucleotide  (cytosol)
   Genes: BC03_RS15170

100. 3-hydroxyacyl-CoA dehydratase (3-hydroxyisobutyryl-CoA), EC 4.2.1.17
   2-Methylprop-2-enoyl-CoA + Water → (S)-3-Hydroxyisobutyryl-CoA  (cytosol)
   Genes: BC03_RS02580 or BC03_RS09770

101. 3-hydroxyacyl-CoA ((R)-3-hydroxybutanoyl-CoA), EC 4.2.1.55
   (R)-3-hydroxybutanoyl-CoA(4-) ⇌ crotonoyl-CoA(4-) + Water  (cytosol)
   Genes: BC03_RS00760

102. 3-hydroxyacyl-CoA dehydratase (3-hydroxybutanoyl-CoA), EC 4.2.1.17
   (S)-3-hydroxybutanoyl-CoA(4-) ⇌ crotonoyl-CoA(4-) + Water  (cytosol)
   Genes: BC03_RS02580 or BC03_RS09770

103. 2-Methylprop-2-enoyl-CoA (2-Methylbut-2-enoyl-CoA), EC 4.2.1.17
   2-methylcrotonoyl-CoA(4-) + Water ⇌ (2S,3S)-3-hydroxy-2-methylbutanoyl-CoA(4-)  (cytosol)
   Genes: BC03_RS02580 or BC03_RS09770

104. 3-hydroxyacyl-CoA dehydrogenase (2-Methylacetoacetyl-CoA), EC 1.1.1.35
   (2S,3S)-3-hydroxy-2-methylbutanoyl-CoA(4-) + Nicotinamide adenine dinucleotide ⇌ 2-methylacetoacetyl-CoA(4-) + proton + Nicotinamide adenine dinucleotide - reduced  (cytosol)
   Genes: ((BC03_RS02580 or BC03_RS09770) and unknown gene) or (BC03_RS09770 or BC03_RS02580)

105. Fatty-Acid- Coenzyme A Ligase (Tetradecanoate), EC 6.2.1.3
   ATP + Coenzyme A + tetradecanoate (n-C14:0) → AMP + Diphosphate + Tetradecanoyl-CoA (n-C14:0CoA)  (cytosol)
   Genes: BC03_RS12750 or WP_000758422.1

106. C160 Fatty Acid Activation, EC 6.2.1.3
   ATP + Coenzyme A + Hexadecanoate (n-C16:0) → AMP + Palmitoyl-CoA (n-C16:0CoA) + Diphosphate  (cytosol)
   Genes: BC03_RS12750 or WP_000758422.1

107. Fatty-Acid- Coenzyme A Ligase (Hexadecenoate)
   ATP + Coenzyme A + Hexadecenoate (n-C16:1) ⇌ AMP + Hexadecenoyl-CoA (n-C16:1CoA) + Diphosphate  (cytosol)
   Genes: BC03_RS12750 or WP_000758422.1

108. C180 Fatty Acid Activation, EC 6.2.1.3
   ATP + Coenzyme A + octadecanoate (n-C18:0) → AMP + Diphosphate + Stearoyl-CoA (n-C18:0CoA)  (cytosol)
   Genes: WP_000758422.1 or BC03_RS12750

109. C181 Fatty Acid Activation, EC 6.2.1.3
   ATP + Coenzyme A + octadecenoate (n-C18:1) → AMP + Octadecenoyl-CoA (n-C18:1CoA) + Diphosphate  (cytosol)
   Genes: BC03_RS12750 or WP_000758422.1

110. fatty-acid--CoA ligase (ANTEISO15), EC 6.2.1.3
   ATP + Coenzyme A + Fatty acid (Anteiso-C15:0) ⇌ fa4coa,Anteiso-C15:0 CoA Anteisopentadecanoyl-CoA + AMP + Diphosphate  (cytosol)
   Genes: WP_000758422.1 or BC03_RS12750

111. fatty-acid--CoA ligase (ANTEISO17), EC 6.2.1.3
   ATP + Coenzyme A + Fatty acid (Anteiso-C17:0) ⇌ fa12coa,Anteiso-C17:0 CoA Anteisoheptadecanoyl-CoA + AMP + Diphosphate  (cytosol)
   Genes: WP_000758422.1 or BC03_RS12750

112. fatty-acid--CoA ligase (ISO14), EC 6.2.1.3
   ATP + Coenzyme A + Fatty acid (Iso-C14:0) ⇌ AMP + fa1coa,Iso-C14:0 CoA Isotetradecanoyl-CoA + Diphosphate  (cytosol)
   Genes: BC03_RS12750 or WP_000758422.1

113. fatty-acid--CoA ligase (ISO15), EC 6.2.1.3
   ATP + Coenzyme A + Fatty acid (Iso-C15:0) ⇌ AMP + fa3coa,Iso-C15:0 CoA Isopentadecanoyl-CoA + Diphosphate  (cytosol)
   Genes: BC03_RS12750 or WP_000758422.1

114. fatty-acid--CoA ligase (ISO16), EC 6.2.1.3
   ATP + Coenzyme A + Fatty acid (iso-C16:0) ⇌ AMP + fa6coa,Iso-C16:0 CoA Isohexadecanoyl-CoA + Diphosphate  (cytosol)
   Genes: WP_000758422.1 or BC03_RS12750

115. fatty-acid--CoA ligase (ISO17), EC 6.2.1.3
   ATP + Coenzyme A + Fatty acid (Iso-C17:0) ⇌ AMP + fa11coa, Iso-C17:0 CoA Isoheptadecanoyl-CoA + Diphosphate  (cytosol)
   Genes: BC03_RS12750 or WP_000758422.1

116. 3-hydroxyacyl-CoA dehydrogenase (acetoacetyl-CoA), EC 1.1.1.35
   Acetoacetyl-CoA + proton + Nicotinamide adenine dinucleotide - reduced ⇌ (S)-3-hydroxybutanoyl-CoA(4-) + Nicotinamide adenine dinucleotide  (cytosol)
   Genes: (unknown gene and (BC03_RS09770 or BC03_RS02580)) or (BC03_RS02580 or BC03_RS09770)

117. 3-hydroxyacyl-CoA dehydrogenase (3-oxohexanoyl-CoA), EC 1.1.1.35
   3-Oxohexanoyl-CoA + proton + Nicotinamide adenine dinucleotide - reduced ⇌ (S)-3-Hydroxyhexanoyl-CoA + Nicotinamide adenine dinucleotide  (cytosol)
   Genes: (unknown gene and (BC03_RS02580 or BC03_RS09770)) or (BC03_RS09770 or BC03_RS02580)

118. 3-hydroxyacyl-CoA dehydrogenase (3-oxooctanoyl-CoA), EC 1.1.1.35
   3-Oxooctanoyl-CoA + proton + Nicotinamide adenine dinucleotide - reduced ⇌ (S)-3-Hydroxyoctanoyl-CoA + Nicotinamide adenine dinucleotide  (cytosol)
   Genes: ((BC03_RS02580 or BC03_RS09770) and unknown gene) or (BC03_RS09770 or BC03_RS02580)

119. 3-hydroxyacyl-CoA dehydratase (3-hydroxyoctanoyl-CoA), EC 4.2.1.17
   (S)-3-Hydroxyoctanoyl-CoA ⇌ Water + trans-Oct-2-enoyl-CoA  (cytosol)
   Genes: BC03_RS02580 or BC03_RS09770

120. 3-hydroxyacyl-CoA dehydrogenase (3-oxodecanoyl-CoA), EC 1.1.1.35
   3-Oxodecanoyl-CoA + proton + Nicotinamide adenine dinucleotide - reduced ⇌ (S)-3-Hydroxydecanoyl-CoA + Nicotinamide adenine dinucleotide  (cytosol)
   Genes: (unknown gene and (BC03_RS09770 or BC03_RS02580)) or (BC03_RS09770 or BC03_RS02580)

121. 3-hydroxyacyl-CoA dehydratase (3-hydroxydecanoyl-CoA), EC 4.2.1.17
   (S)-3-Hydroxydecanoyl-CoA ⇌ trans-Dec-2-enoyl-CoA + Water  (cytosol)
   Genes: BC03_RS02580 or BC03_RS09770

122. 3-hydroxyacyl-CoA dehydrogenase (3-oxododecanoyl-CoA), EC 1.1.1.35
   3-Oxododecanoyl-CoA + proton + Nicotinamide adenine dinucleotide - reduced ⇌ (S)-3-Hydroxydodecanoyl-CoA + Nicotinamide adenine dinucleotide  (cytosol)
   Genes: (unknown gene and (BC03_RS09770 or BC03_RS02580)) or (BC03_RS09770 or BC03_RS02580)

123. 3-hydroxyacyl-CoA dehydratase (3-hydroxydodecanoyl-CoA), EC 4.2.1.17
   (S)-3-Hydroxydodecanoyl-CoA ⇌ trans-Dodec-2-enoyl-CoA + Water  (cytosol)
   Genes: BC03_RS02580 or BC03_RS09770

124. 3-hydroxyacyl-CoA dehydrogenase (3-oxotetradecanoyl-CoA), EC 1.1.1.35
   3-Oxotetradecanoyl-CoA + proton + Nicotinamide adenine dinucleotide - reduced ⇌ (S)-3-Hydroxytetradecanoyl-CoA + Nicotinamide adenine dinucleotide  (cytosol)
   Genes: (unknown gene and (BC03_RS02580 or BC03_RS09770)) or (BC03_RS09770 or BC03_RS02580)

125. 3-hydroxyacyl-CoA dehydratase (3-hydroxytetradecanoyl-CoA), EC 4.2.1.17
   (S)-3-Hydroxytetradecanoyl-CoA ⇌ Water + trans-Tetradec-2-enoyl-CoA  (cytosol)
   Genes: BC03_RS09770 or BC03_RS02580

126. 3-hydroxyacyl-CoA dehydrogenase (3-oxohexadecanoyl-CoA), EC 1.1.1.35
   3-oxopalmitoyl-CoA(4-) + proton + Nicotinamide adenine dinucleotide - reduced ⇌ (S)-3-Hydroxyhexadecanoyl-CoA + Nicotinamide adenine dinucleotide  (cytosol)
   Genes: ((BC03_RS02580 or BC03_RS09770) and unknown gene) or (BC03_RS09770 or BC03_RS02580)

127. 3-hydroxyacyl-CoA dehydratase (3-hydroxyhexadecanoyl-CoA), EC 4.2.1.17
   (S)-3-Hydroxyhexadecanoyl-CoA ⇌ Water + trans-Hexadec-2-enoyl-CoA  (cytosol)
   Genes: BC03_RS09770 or BC03_RS02580

128. 3-hydroxyadipyl-CoA dehydrogenase (NADH), EC 1.1.1.35
   (3S)-3-Hydroxyadipyl-CoA + Nicotinamide adenine dinucleotide → proton + Nicotinamide adenine dinucleotide - reduced + 3-Oxoadipyl-CoA  (cytosol)
   Genes: (unknown gene and (BC03_RS02580 or BC03_RS09770)) or (BC03_RS02580 or BC03_RS09770)

129. Palmitoyl Coenzyme A Hydrolase
   docosanoylcoa + Water ⇌ Coenzyme A + Behenic acid + proton  (cytosol)
   Genes: BC03_RS19780 or BC03_RS10690

130. Palmitoyl Coenzyme A Hydrolase, EC 3.1.2.2
   Water + tetracosanoyl-CoA (n-C24:0CoA) ⇌ Coenzyme A + proton + lignocerate  (cytosol)
   Genes: BC03_RS10690 or BC03_RS19780

131. RE3237
   Water + nervonyl coenzyme A ⇌ Coenzyme A + proton + nervonate  (cytosol)
   Genes: BC03_RS19780 or BC03_RS10690

132. RE3238
   11-cis-eicosenoyl-CoA + Water ⇌ Eicosenoic acid + Coenzyme A + proton  (cytosol)
   Genes: BC03_RS19780 or BC03_RS10690

133. RE3239
   cis-13-docosenoyl-CoA + Water ⇌ Coenzyme A + docosenoic acid (C22:1) + proton  (cytosol)
   Genes: BC03_RS19780 or BC03_RS10690

Genes: BC03_RS00750, BC03_RS16230, BC03_RS16240, BC03_RS16220, BC03_RS09855, BC03_RS15170, BC03_RS02580, BC03_RS09770, BC03_RS00760, BC03_RS12750, WP_000758422.1, BC03_RS19780, BC03_RS10690